One subsystem of lane121s003955_bin.1.s (franciscozorrilla/soil_auxo), a genome-scale metabolic model of an organism or community that the file does not name: 7 reactions and 1 gene.
The model file names no subsystems; reactions are grouped by the subsystem or pathway that their identifiers have in BiGG, VMH, KEGG or MetaCyc, so a group may be only a fragment of its pathway.

1. FMN dependent monooxygenase  ethanesulfonate
   Ethanesulfonate + Flavin mononucleotide reduced C17H21N4O9P + O2 -> Acetaldehyde + FMN C17H19N4O9P + H2O + H+ + Sulfite  (cytosol)
   Genes: NODE_7_length_205114_cov_160_359442_145

2. FMN dependent monooxygenase  butanesulfonate
   Butanesulfonate + Flavin mononucleotide reduced C17H21N4O9P + O2 -> Butanal + FMN C17H19N4O9P + H2O + H+ + Sulfite  (cytosol)
   Genes: NODE_7_length_205114_cov_160_359442_145

3. FMN dependent monooxygenase  hexanesulfonate
   Flavin mononucleotide reduced C17H21N4O9P + Hexanesulfonate + O2 -> FMN C17H19N4O9P + H2O + H+ + Hexanal + Sulfite  (cytosol)
   Genes: NODE_7_length_205114_cov_160_359442_145

4. FMN dependent monooxygenase  taurine
   Flavin mononucleotide reduced C17H21N4O9P + O2 + Taurine -> Aminoacetaldehyde C2H5NO + FMN C17H19N4O9P + H2O + H+ + Sulfite  (cytosol)
   Genes: NODE_7_length_205114_cov_160_359442_145

5. FMN dependent monooxygenase  sulfoacetate
   Flavin mononucleotide reduced C17H21N4O9P + O2 + Sulfoacetate -> FMN C17H19N4O9P + Glyoxylate + H2O + H+ + Sulfite  (cytosol)
   Genes: NODE_7_length_205114_cov_160_359442_145

6. FMN dependent monooxygenase  isethionate
   Flavin mononucleotide reduced C17H21N4O9P + Isethionate + O2 -> FMN C17H19N4O9P + Glycolaldehyde + H2O + H+ + Sulfite  (cytosol)
   Genes: NODE_7_length_205114_cov_160_359442_145

7. FmnRD dependent monooxygenase  methanesulfonate
   Flavin mononucleotide reduced C17H21N4O9P + Methanesulfonate + O2 -> Formaldehyde + FMN C17H19N4O9P + H2O + H+ + Sulfite  (cytosol)
   Genes: NODE_7_length_205114_cov_160_359442_145

Subsystem: Phosphate and sulfur